One subsystem of Weissella_confusa_MAG_01_testmultiplegenomes (TheMEMOLab/SalmonMicrobialGenomeAtlas_SMGA), a genome-scale metabolic model of Weissella confusa: 13 reactions and 2 genes.
The model file names no subsystems; reactions are grouped by the subsystem or pathway that their identifiers have in BiGG, VMH, KEGG or MetaCyc, so a group may be only a fragment of its pathway.

1. Mevalonate NADP plus oxidoreductase CoA acylating, EC 1.1.1.34
   2 H+ + 2 NADPH + Hydroxymethylglutaryl CoA -> 2 NADP+ + CoA + mev_R  (cytosol)
   Genes: Weissella_confusa_MAG_01__testmultiplegenomes.RAST.CDS.540

2. ATP R mevalonate 5 phosphotransferase, EC 2.7.1.36
   ATP + mev_R -> H+ + ADP + R 5 Phosphomevalonate  (cytosol)
   Genes: unknown gene

3. ATP R 5 phosphomevalonate phosphotransferase, EC 2.7.4.2
   ATP + H+ + R 5 Phosphomevalonate -> ADP + R 5 Diphosphomevalonate  (cytosol)
   Genes: unknown gene

4. ATP R 5 diphosphomevalonate carboxy lyase adding ATP isopentenyl diphosphate forming, EC 4.1.1.33
   ATP + R 5 Diphosphomevalonate -> ADP + Phosphate + CO2 + Isopentenyl diphosphate  (cytosol)
   Genes: unknown gene

5. GPPSYN RXN, EC 2.5.1.1
   Isopentenyl diphosphate + Dimethylallyl diphosphate -> H+ + Diphosphate + Geranyl diphosphate  (cytosol)
   Genes: unknown gene

6. Geranyl diphosphate isopentenyl diphosphate geranyltrans transferase, EC 2.5.1.10
   Isopentenyl diphosphate + Geranyl diphosphate -> H+ + Diphosphate + Farnesyl diphosphate  (cytosol)
   Genes: Weissella_confusa_MAG_01__testmultiplegenomes.RAST.CDS.687

7. 2E 6E farnesyl diphosphate isopentenyl diphosphate farnesyltranstransferase adding 4 isopentenyl units, EC 2.5.1.30
   4 Isopentenyl diphosphate + Farnesyl diphosphate -> 4 H+ + 4 Diphosphate + All-trans-Heptaprenyl diphosphate  (cytosol)
   Genes: unknown gene

8. 2E 6E farnesyl diphosphate isopentenyl diphosphate cistransferase adding 8 isopentenyl units, EC 2.5.1.31
   7 Isopentenyl diphosphate + Trans,trans,cis-Geranylgeranyl diphosphate -> 7 H+ + 7 Diphosphate + Undecaprenyl diphosphate  (cytosol)
   Genes: unknown gene

9. 1 Deoxy D xylulose 5 phosphate isomeroreductase, EC 1.1.1.267
   H+ + NADPH + 1-deoxy-D-xylulose 5-phosphate -> NADP+ + 2-C-methyl-D-erythritol 4-phosphate  (cytosol)
   Genes: unknown gene

10. CTP 2 C Methyl D erythritol 4 phosphate cytidylyltransferase, EC 2.7.7.60
   CTP + 2-C-methyl-D-erythritol 4-phosphate -> Diphosphate + 4-(cytidine 5'-diphospho)-2-C-methyl-D-erythritol  (cytosol)
   Genes: unknown gene

11. ATP 4 Cytidine 5 diphospho 2 C methyl D erythritol 2 phosphotransferase, EC 2.7.1.148
   ATP + 4-(cytidine 5'-diphospho)-2-C-methyl-D-erythritol -> H+ + ADP + 2-phospho-4-(cytidine 5'-diphospho)-2-C-methyl-D-erythritol  (cytosol)
   Genes: unknown gene

12. 2 Phospho 4 cytidine 5 diphospho 2 C methyl D erythritol CMP lyase cyclizing, EC 4.6.1.12
   2-phospho-4-(cytidine 5'-diphospho)-2-C-methyl-D-erythritol -> CMP + 2-C-methyl-D-erythritol 2,4-cyclodiphosphate  (cytosol)
   Genes: unknown gene

13. dimethyallyl diphosphate NADP plus oxidoreductase, EC 1.17.1.2
   H+ + NADPH + 1-hydroxy-2-methyl-2-(E)-butenyl 4-diphosphate -> H2O + NADP+ + Dimethylallyl diphosphate  (cytosol)
   Genes: unknown gene

Subsystem: Terpenoid backbone biosynthesis